MYb174 (Mvgnu/glyclact): Glyoxylate Metabolism
Organism: an organism or community that the file does not name
4 reactions and 4 genes.
The model file names no subsystems; reactions are grouped by the subsystem or pathway that their identifiers have in BiGG, VMH, KEGG or MetaCyc, so a group may be only a fragment of its pathway.

reaction | equation | compartment | EC | gene rule | PMID
DHGLYH: Dehydroglycine Hydratase | Dehydroglycine + H2O + H+ -> Glyoxylate + Ammonium | cytosol | - | none (spontaneous) | -
GLYCLTDx: Glycolate dehydrogenase (NAD) | Glyoxylate + H+ + NADH -> Glycolate + NAD+ | cytosol | 1.1.1.26, 1.1.1.29, 1.1.1.79 | ELFHFFJB_02127 or ELFHFFJB_03164 | -
GLYCLTDy: Glycolate dehydrogenase (NADP) | Glyoxylate + H+ + NADPH -> Glycolate + NADP+ | cytosol | 1.1.1.79 | ELFHFFJB_02127 or ELFHFFJB_03164 | -
GLYCK: Glycerate kinase | ATP + (R)-Glycerate -> 3-Phospho-D-glycerate + ADP + H+ | cytosol | 2.7.1.31 | ELFHFFJB_02271 or ELFHFFJB_02591 | -